One subsystem of Path2Models BMID000000142169, a genome-scale metabolic model of Corynebacterium ulcerans 0102: 1 reaction and 1 gene.
The model assigns no subsystems; reactions are grouped by the KEGG pathway of their KEGG reaction, so a group may be only a fragment of its pathway. Arrows are two-way because the pipeline did not curate directions.

1. sedoheptulose-7-phosphate:D-glyceraldehyde-3-phosphate glycolaldehydetransferase, EC 2.2.1.-, 2.2.1.1
   sedoheptulose 7-phosphate(2-) + 1-deoxy-1-imino-D-erythrose 4-phosphate <=> 3-amino-3-deoxy-D-fructose 6-phosphate + D-ribose 5-phosphate  (intracellular)
   Genes: CULC0102_1328
   KEGG R06590

Subsystem: Biosynthesis of ansamycins